Biotin metabolism in Staphylococcus aureus M0273
Subsystem of AGORA2 Staphylococcus aureus M0273, a genome-scale metabolic model of Staphylococcus aureus M0273, version 2.01. It holds 4 reactions and 5 genes.

1. 8-amino-7-oxononanoate synthase (AOXSr), EC 2.3.1.47
   L-alanine + H+ + Pimeloyl-CoA <-> 8-Amino-7-oxononanoate + CO2 + CoA  (cytosol)
   MetaNetX MNXR733

2. adenosylmethionine-8-amino-7-oxononanoate transaminase (AMAOTr), EC 2.6.1.62
   8-Amino-7-oxononanoate + S-Adenosyl-L-methionine <-> S-Adenosyl-4-methylthio-2-oxobutanoate + 7,8-Diaminononanoate  (cytosol)
   Genes: 1224925.3.541.peg
   MetaNetX MNXR700

3. biotin-carboxyl-carrier-protein:carbon-dioxide ligase (ADP-forming) (BTNCLi)
   Holocarboxylase (biotin covalent bound to Lys residue of apoC) + ATP + Bicarbonate -> ADP + Carboxybiotin-carboxyl-carrier protein + H+ + phosphate  (cytosol)
   Genes: unknown gene and B958_RS15665 and B958_RS15320 and B958_RS15670

4. Biotin synthase (BTS4), EC 2.8.1.6
   S-Adenosyl-L-methionine + Dethiobiotin + Sulfur -> Biotin + 5-Deoxyadenosine + H+ + L-methionine  (cytosol)
   Genes: 1224925.3.540.peg
   MetaNetX MNXR81823